Cardiolipin Biosynthesis CL(14:0/14:0/16:1(9Z)/20:1(11Z)) (SMP0096227, PW097250)

Organism: Drosophila melanogaster
Category: Metabolite Pathway / Metabolic

Summary:
Cardiolipin (CL) is an important component of the inner mitochondrial membrane where it constitutes about 20% of the total lipid composition. It is essential for the optimal function of numerous enzymes that are involved in mitochondrial energy metabolism (Wikipedia). Cardiolipin biosynthesis occurs mainly in the mitochondria, but there also exists an alternative synthesis route for CDP-diacylglycerol that takes place in the endoplasmic reticulum. This second route may supplement this pathway. All membrane-localized enzymes are coloured dark green in the image. First, dihydroxyacetone phosphate (or glycerone phosphate) from glycolysis is used by the cytosolic enzyme glycerol-3-phosphate dehydrogenase [NAD(+)] to synthesize sn-glycerol 3-phosphate. Second, the mitochondrial outer membrane enzyme glycerol-3-phosphate acyltransferase esterifies an acyl-group to the sn-1 position of sn-glycerol 3-phosphate to form 1-acyl-sn-glycerol 3-phosphate (lysophosphatidic acid or LPA). Third, the enzyme 1-acyl-sn-glycerol-3-phosphate acyltransferase converts LPA into phosphatidic acid (PA or 1,2-diacyl-sn-glycerol 3-phosphate) by esterifying an acyl-group to the sn-2 position of the glycerol backbone. PA is then transferred to the inner mitochondrial membrane to continue cardiolipin synthesis. Fourth, magnesium-dependent phosphatidate cytidylyltransferase catalyzes the conversion of PA into CDP-diacylglycerol. Fifth, CDP-diacylglycerol--glycerol-3-phosphate 3-phosphatidyltransferase synthesizes phosphatidylglycerophosphate (PGP). Sixth, phosphatidylglycerophosphatase and protein-tyrosine phosphatase dephosphorylates PGP to form phosphatidylglycerol (PG). Last, cardiolipin synthase catalyzes the synthesis of cardiolipin by transferring a phosphatidyl group from a second CDP-diacylglycerol to PG. It requires a divalent metal cation cofactor.

Proteins:
Phosphatidate cytidylyltransferase (CdsA-RA, B6IDT4); BcDNA.GH07066 (mino, Q9Y137); 1-acyl-sn-glycerol-3-phosphate acyltransferase (Agpat1, Q9VYJ4); Glycerol-3-phosphate dehydrogenase [NAD(+)], cytoplasmic (Gpdh, Q9VML0); CDP-diacylglycerol--glycerol-3-phosphate 3-phosphatidyltransferase (PL D, Q9VE36); Phosphatidylglycerophosphatase and protein-tyrosine phosphatase 1 (PTPMT1, Q9VCI6); Probable cardiolipin synthase (CMP-forming) (CLS, Q9VBN4)

Metabolites:
CDP-DG(14:0/14:0); CDP-DG(16:1(9Z)/20:1(11Z)); CL(14:0/14:0/16:1(9Z)/20:1(11Z)); Coenzyme A; Cytidine monophosphate; Cytidine triphosphate; Dihydroxyacetone phosphate; Glycerol 3-phosphate; Hydrogen Ion; LPA(14:0/0:0); NAD; NADH; PA(14:0/14:0); PG(14:0/14:0); PGP(14:0/14:0); Phosphate; Pyrophosphate; Tetradecanoyl-CoA; Water

Reactions and transport:
1. NADH + Dihydroxyacetone phosphate + Hydrogen Ion => NAD + Glycerol 3-phosphate; catalysed by Glycerol-3-phosphate dehydrogenase [NAD(+)], cytoplasmic (Gpdh)
2. Tetradecanoyl-CoA + Glycerol 3-phosphate => Coenzyme A + LPA(14:0/0:0); catalysed by BcDNA.GH07066 (mino)
3. LPA(14:0/0:0) + Tetradecanoyl-CoA => Coenzyme A + PA(14:0/14:0); catalysed by 1-acyl-sn-glycerol-3-phosphate acyltransferase (Agpat1)
4. Transport: PA(14:0/14:0) [Mitochondrial Outer Membrane] => PA(14:0/14:0) [Mitochondrial Inner Membrane]
5. PA(14:0/14:0) + Cytidine triphosphate => CDP-DG(14:0/14:0) + Pyrophosphate; catalysed by Phosphatidate cytidylyltransferase (CdsA-RA); EC 2.7.7.41
6. CDP-DG(14:0/14:0) + Glycerol 3-phosphate => Cytidine monophosphate + PGP(14:0/14:0); catalysed by CDP-diacylglycerol--glycerol-3-phosphate 3-phosphatidyltransferase (PL D); EC 2.7.8.5
7. Water + PGP(14:0/14:0) => PG(14:0/14:0) + Phosphate; catalysed by Phosphatidylglycerophosphatase and protein-tyrosine phosphatase 1 (PTPMT1)
8. CDP-DG(16:1(9Z)/20:1(11Z)) + PG(14:0/14:0) => Cytidine monophosphate + CL(14:0/14:0/16:1(9Z)/20:1(11Z)); catalysed by Probable cardiolipin synthase (CMP-forming) (CLS)

Linked pathways:
Glycolysis via Dihydroxyacetone phosphate

References:
PMID 21676256, PMID 22409430, PMID 21985965, PMID 10731132, PMID 12537568, PMID 12537572